Cardiolipin Biosynthesis CL(8:0/12:0/14:0/15:0) (SMP0304941)

Organism: Mus musculus
Category: Metabolite Pathway / Metabolic

Description
Cardiolipin (CL) is an important component of the inner mitochondrial membrane where it constitutes about 20% of the total lipid composition. It is essential for the optimal function of numerous enzymes that are involved in mitochondrial energy metabolism (Wikipedia). Cardiolipin biosynthesis occurs mainly in the mitochondria, but there also exists an alternative synthesis route for CDP-diacylglycerol that takes place in the endoplasmic reticulum. This second route may supplement this pathway. All membrane-localized enzymes are coloured dark green in the image. First, dihydroxyacetone phosphate (or glycerone phosphate) from glycolysis is used by the cytosolic enzyme glycerol-3-phosphate dehydrogenase [NAD(+)] to synthesize sn-glycerol 3-phosphate. Second, the mitochondrial outer membrane enzyme glycerol-3-phosphate acyltransferase esterifies an acyl-group to the sn-1 position of sn-glycerol 3-phosphate to form 1-acyl-sn-glycerol 3-phosphate (lysophosphatidic acid or LPA). Third, the enzyme 1-acyl-sn-glycerol-3-phosphate acyltransferase converts LPA into phosphatidic acid (PA or 1,2-diacyl-sn-glycerol 3-phosphate) by esterifying an acyl-group to the sn-2 position of the glycerol backbone. PA is then transferred to the inner mitochondrial membrane to continue cardiolipin synthesis. Fourth, magnesium-dependent phosphatidate cytidylyltransferase catalyzes the conversion of PA into CDP-diacylglycerol. Fifth, CDP-diacylglycerol--glycerol-3-phosphate 3-phosphatidyltransferase synthesizes phosphatidylglycerophosphate (PGP). Sixth, phosphatidylglycerophosphatase and protein-tyrosine phosphatase dephosphorylates PGP to form phosphatidylglycerol (PG). Last, cardiolipin synthase catalyzes the synthesis of cardiolipin by transferring a phosphatidyl group from a second CDP-diacylglycerol to PG. It requires a divalent metal cation cofactor.

References
PMID 3027100, PMID 3755721, PMID 3015943, PMID 1721057, PMID 16682971, PMID 16141072